Fatty Acid Metabolism in Lactococcus lactis subsp lactis Il1403 IL1403
Subsystem of EMBL GEMs Lactococcus lactis subsp lactis Il1403 IL1403, a genome-scale metabolic model of Lactococcus lactis subsp lactis Il1403 IL1403. It holds 3 reactions.
The model file names no subsystems; reactions are grouped by the subsystem or pathway that their identifiers have in BiGG, VMH, KEGG or MetaCyc, so a group may be only a fragment of its pathway.

1. FAO10
   ATP + 9 CoA + 7 FAD + 8 H2O + 8 NAD+ + Octadecenoate (n-C18:1) → 9 Acetyl-CoA + AMP + 7 FADH2 + 8 H+ + 8 NADH + Diphosphate  (cytosol)

2. FAS200
   3 H+ + Malonyl-CoA + 2 NADPH + Octadecanoate (n-C18:0) → CO2 + CoA + H2O + 2 NADP+ + Arachidic acid  (cytosol)

3. PLCD
   H2O + Phosphatidyl 1D myo inositol → 1,2-Diacyl-sn-glycerol (dihexadecanoyl, n-C16:0) + H+ + 1D-myo-Inositol 1-phosphate  (cytosol)